A KEGG organism pathway
Organism: Mycobacterium tuberculosis variant africanum (Prokaryotes > Bacteria > Actinomycetota > Mycobacterium)
Projected from a reference pathway through KEGG orthologs, so not all of it need apply to this organism.

[Reaction sequence 1]
Step 1: UDP => dUDP. dUDP + Thioredoxin disulfide + H2O <=> Thioredoxin + UDP (R02018, EC 1.17.4.1). Catalysed by ribonucleoside-diphosphate reductase alpha chain: nrdE (MAF_30580), nrdZ (MAF_05770); ribonucleoside-diphosphate reductase beta chain: nrdF2 (MAF_30550), nrdB (MAF_02330), nrdF1 (MAF_19920).
Step 2: dUDP <=> dUTP. ATP + dUDP <=> ADP + dUTP (R02331, EC 2.7.4.6). Catalysed by nucleoside-diphosphate kinase: ndkA (MAF_24620).
Step 3: dUTP => dUMP. dUTP + H2O <=> dUMP + Diphosphate (R02100, EC 3.6.1.23). Catalysed by dUTP diphosphatase: dut (MAF_27010).
Step 4: dUMP => dTMP. dUMP + 5,10-Methylenetetrahydrofolate <=> Dihydrofolate + dTMP (R02101, EC 2.1.1.45). Catalysed by thymidylate synthase: thyA (MAF_27690). Alternatively: 5,10-Methylenetetrahydrofolate + dUMP + NADPH + H+ <=> Tetrahydrofolate + dTMP + NADP+ (R06613, EC 2.1.1.148). Catalysed by thymidylate synthase (FAD): thyX (MAF_27590).
Step 5: dTMP => dTDP. ATP + dTMP <=> ADP + dTDP (R02094, EC 2.7.4.9). Catalysed by dTMP kinase: tmk (MAF_32580).
Step 6: dTDP <=> dTTP. ATP + dTDP <=> ADP + dTTP (R02093, EC 2.7.4.6). Catalysed by nucleoside-diphosphate kinase: ndkA.

[Reaction sequence 2]
Step 1: UMP <=> UDP. ATP + UMP <=> ADP + UDP (R00158, EC 2.7.4.22). Catalysed by uridylate kinase: pyrH (MAF_28870).
Step 2: UDP <=> UTP. ATP + UDP <=> ADP + UTP (R00156, EC 2.7.4.6). Catalysed by nucleoside-diphosphate kinase: ndkA.
Step 3: UTP => CTP. ATP + UTP + Ammonia <=> ADP + Orthophosphate + CTP (R00571, EC 6.3.4.2). Catalysed by CTP synthase: pyrG (MAF_17170). Alternatively: ATP + UTP + L-Glutamine + H2O <=> ADP + Orthophosphate + CTP + L-Glutamate (R00573, EC 6.3.4.2). Catalysed by CTP synthase: pyrG.
Step 4: CTP <=> CDP. ATP + CDP <=> ADP + CTP (R00570, EC 2.7.4.6). Catalysed by nucleoside-diphosphate kinase: ndkA.

[Reaction sequence 3]
Step 1: ADP => dADP. dADP + Thioredoxin disulfide + H2O <=> Thioredoxin + ADP (R02017, EC 1.17.4.1). Catalysed by ribonucleoside-diphosphate reductase alpha chain: nrdE, nrdZ; ribonucleoside-diphosphate reductase beta chain: nrdF2, nrdB, nrdF1.
Step 2: dADP => dATP. ATP + dADP <=> ADP + dATP (R01137, EC 2.7.4.6). Catalysed by nucleoside-diphosphate kinase: ndkA.
Step 3: New starting compound: GDP => dGDP. dGDP + Thioredoxin disulfide + H2O <=> GDP + Thioredoxin (R02019, EC 1.17.4.1). Catalysed by ribonucleoside-diphosphate reductase alpha chain: nrdE, nrdZ; ribonucleoside-diphosphate reductase beta chain: nrdF2, nrdB, nrdF1.
Step 4: dGDP => dGTP. ATP + dGDP <=> ADP + dGTP (R01857, EC 2.7.4.6). Catalysed by nucleoside-diphosphate kinase: ndkA.
Step 5: New starting compound: CDP => dCDP. dCDP + Thioredoxin disulfide + H2O <=> Thioredoxin + CDP (R02024, EC 1.17.4.1). Catalysed by ribonucleoside-diphosphate reductase alpha chain: nrdE, nrdZ; ribonucleoside-diphosphate reductase beta chain: nrdF2, nrdB, nrdF1.
Step 6: dCDP <=> dCTP. ATP + dCDP <=> ADP + dCTP (R02326, EC 2.7.4.6). Catalysed by nucleoside-diphosphate kinase: ndkA.
Step 7: New starting compound: UDP => dUDP. Reaction R02018 (nrdE, nrdZ, nrdF2, nrdB, nrdF1), as in step 1 of reaction sequence 1.
Step 8: dUDP <=> dUTP. Reaction R02331 (ndkA), as in step 2 of reaction sequence 1.

[Reaction sequence 4]
Step 1: L-Glutamine => Carbamoyl phosphate. 2 ATP + L-Glutamine + HCO3- + H2O <=> 2 ADP + Orthophosphate + L-Glutamate + Carbamoyl phosphate (R00575, EC 6.3.5.5). Catalysed by carbamoyl-phosphate synthase large subunit: carB (MAF_14060); carbamoyl-phosphate synthase small subunit: carA (MAF_14050).
Step 2: Carbamoyl phosphate => N-Carbamoyl-L-aspartate. Carbamoyl phosphate + L-Aspartate <=> Orthophosphate + N-Carbamoyl-L-aspartate (R01397, EC 2.1.3.2). Catalysed by aspartate carbamoyltransferase catalytic subunit: pyrB (MAF_14020).
Step 3: N-Carbamoyl-L-aspartate <=> (S)-Dihydroorotate. (S)-Dihydroorotate + H2O <=> N-Carbamoyl-L-aspartate (R01993, EC 3.5.2.3). Catalysed by dihydroorotase: pyrC (MAF_14030).
Step 4: (S)-Dihydroorotate <=> Orotate. (S)-Dihydroorotate + Quinone <=> Orotate + Hydroquinone (R01868, EC 1.3.5.2). Catalysed by dihydroorotate dehydrogenase: pyrD (MAF_21510).
Step 5: Orotate + 5-Phospho-alpha-D-ribose 1-diphosphate <=> Orotidine 5'-phosphate. Orotidine 5'-phosphate + Diphosphate <=> Orotate + 5-Phospho-alpha-D-ribose 1-diphosphate (R01870, EC 2.4.2.10). Catalysed by orotate phosphoribosyltransferase: pyrE (MAF_03840).
Step 6: Orotidine 5'-phosphate => UMP. Orotidine 5'-phosphate <=> UMP + CO2 (R00965, EC 4.1.1.23). Catalysed by orotidine-5'-phosphate decarboxylase: pyrF (MAF_14070).

[Further reactions]
- Uracil => UMP. UMP + Diphosphate <=> Uracil + 5-Phospho-alpha-D-ribose 1-diphosphate (R00966, EC 2.4.2.9). Catalysed by uracil phosphoribosyltransferase: upp (MAF_33200); pyrimidine operon attenuation protein / uracil phosphoribosyltransferase: pyrR (MAF_14010).
- dUMP => dUDP. ATP + dUMP <=> ADP + dUDP (R02098, EC 2.7.4.9). Catalysed by dTMP kinase: tmk.
- Deoxyuridine <=> Uracil. Deoxyuridine + Orthophosphate <=> Uracil + 2-Deoxy-D-ribose 1-phosphate (R02484, EC 2.4.2.4). Catalysed by thymidine phosphorylase: deoA (MAF_33260).
- Thymidine <=> Thymine + 2-Deoxy-D-ribose 1-phosphate. Thymidine + Orthophosphate <=> Thymine + 2-Deoxy-D-ribose 1-phosphate (R01570, EC 2.4.2.4). Catalysed by thymidine phosphorylase: deoA.
- dTTP => dTMP. dTTP + H2O <=> dTMP + Diphosphate (R11323, EC 3.6.1.9, 3.6.1.-). Catalysed by nucleoside triphosphate diphosphatase: MAF_10310; nucleoside triphosphate pyrophosphatase: MAF_32930.
- UTP => UMP. UTP + H2O <=> UMP + Diphosphate (R00662, EC 3.6.1.9, 3.6.1.-). Catalysed by nucleoside triphosphate diphosphatase: MAF_10310; nucleoside triphosphate pyrophosphatase: MAF_32930.
- CTP => CMP. CTP + H2O <=> CMP + Diphosphate (R00515, EC 3.6.1.9, 3.6.1.-). Catalysed by nucleoside triphosphate diphosphatase: MAF_10310; nucleoside triphosphate pyrophosphatase: MAF_32930.
- CMP <=> CDP. ATP + CMP <=> ADP + CDP (R00512, EC 2.7.4.25). Catalysed by CMP/dCMP kinase: cmk (MAF_17310).
- dCMP <=> dCDP. ATP + dCMP <=> ADP + dCDP (R01665, EC 2.7.4.25). Catalysed by CMP/dCMP kinase: cmk.
- 2'-Deoxy-5-hydroxymethylcytidine-5'-diphosphate => 2'-Deoxy-5-hydroxymethylcytidine-5'-triphosphate. 2'-Deoxy-5-hydroxymethylcytidine-5'-diphosphate + ATP <=> 2'-Deoxy-5-hydroxymethylcytidine-5'-triphosphate + ADP (R00139, EC 2.7.4.6). Catalysed by nucleoside-diphosphate kinase: ndkA.
- Deoxycytidine => Deoxyuridine. Deoxycytidine + H2O <=> Deoxyuridine + Ammonia (R02485, EC 3.5.4.5). Catalysed by cytidine deaminase: cdd (MAF_33270).
- dCTP => dUTP. dCTP + H2O <=> dUTP + Ammonia (R02325, EC 3.5.4.13). Catalysed by dCTP deaminase: dcd (MAF_03230).
- Cytidine => Uridine. Cytidine + H2O <=> Uridine + Ammonia (R01878, EC 3.5.4.5). Catalysed by cytidine deaminase: cdd.

This pathway is Pyrimidine metabolism - Mycobacterium tuberculosis variant africanum.
KEGG pathway maf00240
Class: Metabolism > Nucleotide metabolism

[Modules complete in this genome]
- Pyrimidine ribonucleotide biosynthesis, UMP => UDP/UTP,CDP/CTP (M00052)
- Deoxyribonucleotide biosynthesis, ADP/GDP/CDP/UDP => dATP/dGTP/dCTP/dUTP (M00053)
- Pyrimidine deoxyribonucleotide biosynthesis, UDP => dTTP (M00938)
